One subsystem of Path2Models BMID000000141142, a genome-scale metabolic model of Corallococcus coralloides (strain ATCC 25202 / DSM 2259 / NBRC 100086 / M2): 1 reaction and 2 genes.
The model assigns no subsystems; reactions are grouped by the KEGG pathway of their KEGG reaction, so a group may be only a fragment of its pathway. Arrows are two-way because the pipeline did not curate directions.

1. dTDPglucose 4,6-hydro-lyase, EC 4.2.1.46
   H2O + dTDP-4-dehydro-6-deoxy-alpha-D-glucose <=> dTDP-alpha-D-glucose  (intracellular)
   Genes: COCOR_04536 or COCOR_04815
   KEGG R06513

Subsystem: Biosynthesis of vancomycin group antibiotics